Caffeine metabolism in an organism or community that the file does not name
Subsystem of rk_E_siliculosus (natJimenez/eukaryo_methods), a genome-scale metabolic model of an organism or community that the file does not name. It holds 5 reactions and 3 genes.
The model file names no subsystems; reactions are grouped by the subsystem or pathway that their identifiers have in BiGG, VMH, KEGG or MetaCyc, so a group may be only a fragment of its pathway.

reaction | equation | compartment | EC | gene rule | PMID
MNXR111525: 1-methylxanthine:oxygen oxidoreductase | H2O + Oxygen + 1-Methylxanthine => Hydrogen peroxide + 1-Methyluric acid | system | 1.17.3.2 | CBJ27195.1 or CBJ27196.1 | -
MNXR111560: 1,7-dimethylxanthine:oxygen oxidoreductase | H2O + Oxygen + 1,7-Dimethylxanthine <=> Hydrogen peroxide + 1,7-Dimethyluric acid | system | 1.17.3.2 | CBJ27195.1 or CBJ27196.1 | -
MNXR111561: 3,7-dimethylxanthine:oxygen oxidoreductase | H2O + Oxygen + Theobromine => Hydrogen peroxide + 3,7-Dimethyluric acid | system | 1.17.3.2 | CBJ27195.1 or CBJ27196.1 | -
MNXR111562: 7-methylxanthine:oxygen oxidoreductase | H2O + Oxygen + 7-Methylxanthine => Hydrogen peroxide + 7-Methyluric acid | system | 1.17.3.2 | CBJ27195.1 or CBJ27196.1 | -
MNXR111564 | 2 H2O + Oxygen + 1,3,7-Trimethyluric acid <=> CO2 + Hydrogen peroxide + 3,6,8-Trimethylallantoin | system | 1.7.3.3 | CBN76198.1 | -

Genes: CBJ27195.1, CBJ27196.1, CBN76198.1